Formaldehyde assimilation: Ribulose monophosphate pathway in Elusimicrobium minutum Pei191
Subsystem of Elusimicrobium_minutum_Pei191_SEED_model (yw595/SEED), a genome-scale metabolic model of Elusimicrobium minutum Pei191. It holds 5 reactions and 4 genes.

reaction | equation | compartment | EC | gene rule | PMID
beta-D-Glucose 6-phosphate ketol-isomerase | beta-D-Glucose 6-phosphate <=> D-fructose-6-phosphate | cytosol | 5.3.1.9 | peg.1169 | -
D-Glucose-6-phosphate ketol-isomerase | D-glucose-6-phosphate <=> D-fructose-6-phosphate | cytosol | 5.3.1.9 | peg.1169 | -
L-Glutamine:D-fructose-6-phosphate aminotransferase (hexose | L-Glutamine + D-fructose-6-phosphate <=> L-Glutamate + D-Glucosamine phosphate | cytosol | 2.6.1.16 | peg.1377 | -
D-Glucosamine-6-phosphate ketol-isomerase(deaminating) | H2O + D-Glucosamine phosphate => NH3 + D-fructose-6-phosphate | cytosol | 3.5.99.6 | peg.1407 | -
D-Fructose-1,6-bisphosphate D-glyceraldehyde-3-phosphate-lyase | D-fructose-1,6-bisphosphate <=> Glycerone-phosphate + Glyceraldehyde3-phosphate | cytosol | 4.1.2.13 | peg.361 | -